halo_metacycmodel_50 (Halo-GEM): palmitate biosynthesis I (animals and fungi)
Organism: an organism that the file does not name
8 reactions and 3 genes.

reaction | equation | compartment | EC | gene rule | PMID
RXN-9655: (R)3-hydroxydecenoyl-[acp]-[acyl-carrier protein]hydro-lyase (trans-Delta2-decenoyl-[acyl-carrier-protein]-forming);(R)-3-hydroxydecanoyl-[acp] dehydratase;(3R)-3-hydroxydecanoyl-[acyl-carrier protein] dehydratase;3-hydroxydecanoyl-[acp] dehydrase;(3R)-3-hydroxydecanoyl-[acp] dehydratase;3-hydroxydecanoyl-[acyl-carrier-protein] dehydratase | (R)-3-Hydroxydecanoyl-[acyl-carrier protein] => O-(S-2E-decenoylpantetheine-4'-phosphoryl)-L-serine residue + H2O | system | 2.3.1.86, 2.3.1.85, 4.2.1.59 | g2078 or g2471 | -
RXN-9537: (3R)-3-hydroxymyristoyl-[acyl-carrier protein] dehydratase;(R)-3-hydroxymyristoyl-[acp] dehydratase;(R)3-hydroxymyristoyl-[acp]-[acyl-carrier protein]hydro-lyase (trans-tetradeca-2-enoyl-[acyl-carrier-protein]-forming) | HMA => (2E)-Tetradecenoyl-[acp] + H2O | system | 2.3.1.86, 2.3.1.85, 4.2.1.59 | g2471 | -
RXN-9514: acetoacetyl-[acp] reductase;acetoacyl-[acp] reductase;acetoacetyl-[acyl-carrier-protein]:NADPH+ oxidoreductase;acetoacetyl-[acyl-carrier protein] reductase;3-oxoacyl-[acyl-carrier-protein] reductase | Acetoacetyl-ACP + NADPH + H+ => Beta-3-hydroxybutyryl-ACPs + NADP+ | system | 2.3.1.86, 2.3.1.85, 1.1.1.100 | g0321 | -
4.2.1.58-RXN: 3-hydroxyacyl-ACP dehydratase, mitochondrial;(3R)-3-hydroxybutanoyl-[acyl-carrier-protein] dehydrase;(R)-3-hydroxybutanoyl-[acyl-carrier protein] hydro-lyase;(R)-3-hydroxybutanoyl-[acp] dehydratase;(3R)-3-hydroxybutanoyl-[acyl-carrier protein] dehydratase | Beta-3-hydroxybutyryl-ACPs => Crotonyl-ACPs + H2O | system | 2.3.1.86, 2.3.1.85, 4.2.1.59 | g2471 | -
4.2.1.59-RXN: (R)3-hydroxyoctanoyl-[acp]-[acyl-carrier protein]hydro-lyase (trans-oct-2-enoyl-[acyl-carrier-protein]-forming);(3R)-3-hydroxyoctanoyl-[acyl-carrier protein] dehydratase;(R)-3-hydroxyoctanoyl-[acp]dehydratase;3-hydroxyoctanoyl-[acp] dehydratase;3-hydroxyoctanoyl-[acyl-carrier-protein] dehydratase | 3-Hydroxy-octanoyl-ACPs => (2E)-Octenoyl-[acp] + H2O | system | 2.3.1.86, 2.3.1.85, 4.2.1.59 | g2471 | -
RXN-9520: (R)-3-hydroxyhexanoyl-[acp] dehydratase;(3R)-3-hydroxyhexanoyl-[acyl-carrier protein] dehydratase;(R)3-hydroxyhexanoyl-[acp]-[acyl-carrier protein]hydro-lyase (trans-hex-2-enoyl-[acyl-carrier-protein]-forming) | D-3-Hydroxyhexanoyl-[acp] => (2E)-Hexenoyl-[acp] + H2O | system | 2.3.1.86, 2.3.1.85, 4.2.1.59 | g2471 | -
RXN-9533: (3R)-3-hydroxydodecanoyl dehydratase;(R)-3-hydroxydodecanoyl-[acp] dehydratase;(3R)-3-hydroxydodecanoyl-[acyl-carrier protein] dehydratase;(R)3-hydroxydodecanoyl-[acp]-[acyl-carrier protein]hydro-lyase (trans-dodeca-2-enoyl-[acyl-carrier-protein]-forming) | D-3-Hydroxydodecanoyl-[acp] => (2E)-Dodecenoyl-[acp] + H2O | system | 2.3.1.86, 2.3.1.85, 4.2.1.59 | g2471 | -
4.2.1.61-RXN: (R)-3-hydroxypalmitoyl-ACP dehydratase;3-hydroxypalmitoyl-[acp] dehydratase;(3R)-3-hydroxypalmitoyl-[acyl-carrier protein] dehydratase | O-(S-3R-hydroxyhexadecanoylpantetheine-4'-phosphoryl)-L-serine residue => (2E)-Hexadecenoyl-[acp] + H2O | system | 2.3.1.86, 2.3.1.85, 4.2.1.59 | g2471 | 4881058